# Metabolic pathways - Bacteroides caccae (part 4 of 6)
KEGG pathway bcac01100
Organism: Bacteroides caccae (Prokaryotes > Bacteria > Bacteroidota > Bacteroides)
Genes are placed on KEGG's reference pathway by orthology. The organism may not use every step.

## Galactose degradation, Leloir pathway, galactose => alpha-D-glucose-1P (module M00632, partly present)
2) alpha-D-Galactose <=> alpha-D-Galactose 1-phosphate. ATP + alpha-D-Galactose <=> ADP + alpha-D-Galactose 1-phosphate (R01092, EC 2.7.1.6). Catalysed by galactokinase: galK (CGC64_10360).
3) alpha-D-Galactose 1-phosphate + UDP-glucose <=> UDP-alpha-D-galactose + D-Glucose 1-phosphate. Reaction R00955. No gene is listed for this step.
4) UDP-alpha-D-galactose <=> UDP-glucose. Reaction R00291 (galE, CGC64_13045), as in step 1 of module M01004.

## Guanine ribonucleotide degradation, GMP => Urate (module M00959, partly present)
1) GMP <=> Guanosine. GMP + H2O <=> Guanosine + Orthophosphate (R01227, EC 3.1.3.5). Catalysed by 5'-nucleotidase: CGC64_01120; 5'/3'-nucleotidase: CGC64_06820.
2) Guanosine <=> Guanine. Guanosine + Orthophosphate <=> Guanine + alpha-D-Ribose 1-phosphate (R02147, EC 2.4.2.1). Catalysed by purine-nucleoside phosphorylase: CGC64_17335; purine-nucleoside/S-methyl-5'-thioadenosine phosphorylase / adenosine deaminase: CGC64_08255.
3) Guanine <=> Xanthine. Guanine + H2O <=> Xanthine + Ammonia (R01676, EC 3.5.4.3). Catalysed by guanine deaminase: CGC64_10255.
4) Xanthine <=> Urate. Reaction R02103 or R02107. No gene is listed for this step.

## Thiamine salvage pathway, HMP/HET => TMP (module M00899, partly present)
1) 5-(2-Hydroxyethyl)-4-methylthiazole <=> 4-Methyl-5-(2-phosphooxyethyl)thiazole. Reaction R04448. No gene is listed for this step.
2) New starting compound: 4-Amino-5-hydroxymethyl-2-methylpyrimidine <=> 4-Amino-2-methyl-5-(phosphooxymethyl)pyrimidine. ATP + 4-Amino-5-hydroxymethyl-2-methylpyrimidine <=> ADP + 4-Amino-2-methyl-5-(phosphooxymethyl)pyrimidine (R03471, EC 2.7.1.49). Catalysed by hydroxymethylpyrimidine/phosphomethylpyrimidine kinase: thiD.
3) 4-Amino-2-methyl-5-(phosphooxymethyl)pyrimidine <=> 4-Amino-5-hydroxymethyl-2-methylpyrimidine diphosphate. Reaction R04509 (thiD), as in step 7 of module M00127.
4) 4-Amino-5-hydroxymethyl-2-methylpyrimidine diphosphate + 4-Methyl-5-(2-phosphooxyethyl)thiazole <=> Thiamin monophosphate. 4-Amino-5-hydroxymethyl-2-methylpyrimidine diphosphate + 4-Methyl-5-(2-phosphooxyethyl)thiazole <=> Diphosphate + Thiamin monophosphate (R03223, EC 2.5.1.3). Catalysed by thiamine-phosphate pyrophosphorylase: CGC64_12250, CGC64_12275.

## Methionine degradation (module M00035, partly present)
1) L-Methionine <=> S-Adenosyl-L-methionine. Orthophosphate + Diphosphate + S-Adenosyl-L-methionine <=> ATP + L-Methionine + H2O (R00177, EC 2.5.1.6). Catalysed by S-adenosylmethionine synthetase: CGC64_03690.
2) S-Adenosyl-L-methionine <=> S-Adenosyl-L-homocysteine. Reaction R04858. No gene is listed for this step.
3) S-Adenosyl-L-homocysteine <=> L-Homocysteine. S-Adenosyl-L-homocysteine + H2O <=> Adenosine + L-Homocysteine (R00192, EC 3.13.2.1). Catalysed by adenosylhomocysteinase: CGC64_02345.
4) L-Serine + L-Homocysteine <=> L-Cystathionine. Reaction R01290. No gene is listed for this step.

## CDP-Abe biosynthesis, Glc-1P => CDP-Abe (module M01030, partly present)
1) D-Glucose 1-phosphate <=> CDP-glucose. CTP + D-Glucose 1-phosphate <=> Diphosphate + CDP-glucose (R00956, EC 2.7.7.33). Catalysed by glucose-1-phosphate cytidylyltransferase: rfbF (CGC64_13035), rfbF (CGC64_18600).
2) CDP-glucose <=> CDP-4-dehydro-6-deoxy-D-glucose. CDP-glucose <=> CDP-4-dehydro-6-deoxy-D-glucose + H2O (R02426, EC 4.2.1.45). Catalysed by CDP-glucose 4,6-dehydratase: rfbG (CGC64_13040), rfbG (CGC64_18590).
3) CDP-4-dehydro-6-deoxy-D-glucose <=> CDP-4-dehydro-3,6-dideoxy-D-glucose. Reaction R03391 or R03392. No gene is listed for this step.
4) CDP-4-dehydro-3,6-dideoxy-D-glucose <=> CDP-abequose. Reaction R08711. No gene is listed for this step.

## Further reactions
- 3-Oxopropanoate <=> 3-Hydroxypropanoate. 3-Hydroxypropanoate + NADP+ <=> 3-Oxopropanoate + NADPH + H+ (R09289, EC 1.1.1.-). Catalysed by 3-hydroxy acid dehydrogenase / malonic semialdehyde reductase: CGC64_10395.
- Pyruvate <=> Oxaloacetate. ATP + Pyruvate + HCO3- <=> ADP + Orthophosphate + Oxaloacetate (R00344, EC 6.4.1.1). Catalysed by pyruvate carboxylase subunit B: CGC64_16720.
- (2S)-Ethylmalonyl-CoA <=> (2R)-Ethylmalonyl-CoA (R09979, EC 5.1.99.1). Catalysed by methylmalonyl-CoA/ethylmalonyl-CoA epimerase: mce.
- 2-Oxoglutarate <=> L-Glutamate. L-Glutamate + NADP+ + H2O <=> 2-Oxoglutarate + Ammonia + NADPH + H+ (R00248, EC 1.4.1.13, 1.4.1.4). Catalysed by glutamate dehydrogenase (NADP+): CGC64_17700, CGC64_17745; glutamate synthase (NADPH) large chain: CGC64_14295; glutamate synthase (NADPH) small chain: gltA (CGC64_07765), CGC64_14300.
- D-Erythrose 4-phosphate + Glycerone phosphate <=> Sedoheptulose 1,7-bisphosphate. Sedoheptulose 1,7-bisphosphate <=> Glycerone phosphate + D-Erythrose 4-phosphate (R01829, EC 4.1.2.13). Catalysed by fructose-bisphosphate aldolase, class II: fba; fructose-bisphosphate aldolase, class I: CGC64_16405.
- 5'-Methylthioadenosine <=> 5-Methylthio-D-ribose. 5'-Methylthioadenosine + H2O <=> Adenine + 5-Methylthio-D-ribose (R01401, EC 3.2.2.9). Catalysed by adenosylhomocysteine nucleosidase: CGC64_08475.
- 5'-Methylthioadenosine <=> S-Methyl-5-thio-D-ribose 1-phosphate. 5'-Methylthioadenosine + Orthophosphate <=> Adenine + S-Methyl-5-thio-D-ribose 1-phosphate (R01402, EC 2.4.2.28). Catalysed by purine-nucleoside/S-methyl-5'-thioadenosine phosphorylase / adenosine deaminase: CGC64_08255.
- Hydrogenobyrinate a,c diamide <=> Cob(II)yrinate a,c diamide. Hydrogenobyrinate a,c diamide + Cobalt ion + ATP + H2O <=> Cob(II)yrinate a,c diamide + Orthophosphate + ADP + H+ (R05227, EC 6.6.1.2). Catalysed by cobaltochelatase CobN: CGC64_14530.
- Hydroxypyruvate <=> D-Glycerate. D-Glycerate + NAD+ <=> Hydroxypyruvate + NADH + H+ (R01388, EC 1.1.1.29). Catalysed by glycerate dehydrogenase: CGC64_11390.
- L-Glutamate <=> L-Glutamyl-tRNA(Glu). tRNA(Glu) + L-Glutamate + ATP <=> L-Glutamyl-tRNA(Glu) + Diphosphate + AMP (R05578, EC 6.1.1.24). Catalysed by nondiscriminating glutamyl-tRNA synthetase: CGC64_01945.
- Coproporphyrinogen III <=> Protoporphyrinogen IX. Coproporphyrinogen III + 2 S-Adenosyl-L-methionine <=> Protoporphyrinogen IX + 2 CO2 + 2 L-Methionine + 2 5'-Deoxyadenosine (R06895, EC 1.3.98.3). Catalysed by oxygen-independent coproporphyrinogen III oxidase: CGC64_15200.
- 2-Phosphoglycolate <=> Glycolate. 2-Phosphoglycolate + H2O <=> Glycolate + Orthophosphate (R01334, EC 3.1.3.18). Catalysed by phosphoglycolate phosphatase: CGC64_07230, CGC64_07795.
- Uridine <=> alpha-D-Ribose 1-phosphate. Uridine + Orthophosphate <=> Uracil + alpha-D-Ribose 1-phosphate (R01876, EC 2.4.2.3). Catalysed by uridine phosphorylase: CGC64_08915.
- 2-Methoxy-6-all-trans-polyprenyl-1,4-benzoquinol <=> 5-Methoxy-2-methyl-3-(all-trans-polyprenyl)benzene-1,4-diol. S-Adenosyl-L-methionine + 2-Methoxy-6-all-trans-polyprenyl-1,4-benzoquinol <=> S-Adenosyl-L-homocysteine + 5-Methoxy-2-methyl-3-(all-trans-polyprenyl)benzene-1,4-diol (R09737, EC 2.1.1.201). Catalysed by demethylmenaquinone methyltransferase / 2-methoxy-6-polyprenyl-1,4-benzoquinol methylase: CGC64_07375.
- D-Xylulose <=> D-Xylulose 5-phosphate. ATP + D-Xylulose <=> ADP + D-Xylulose 5-phosphate (R01639, EC 2.7.1.17). Catalysed by xylulokinase: CGC64_13305.
- N-Succinyl-2-L-amino-6-oxoheptanedioate <=> N-Succinyl-LL-2,6-diaminoheptanedioate. N-Succinyl-LL-2,6-diaminoheptanedioate + 2-Oxoglutarate <=> N-Succinyl-2-L-amino-6-oxoheptanedioate + L-Glutamate (R04475, EC 2.6.1.17). Catalysed by acetylornithine/N-succinyldiaminopimelate aminotransferase: CGC64_05690.
- Cob(II)yrinate a,c diamide <=> Adenosyl cobyrinate a,c diamide. 2 ATP + 2 Cob(II)yrinate a,c diamide + [Reduced NADPH---hemoprotein reductase] <=> 2 Triphosphate + 2 Adenosyl cobyrinate a,c diamide + [Oxidized NADPH---hemoprotein reductase] (R12184, EC 2.5.1.17). Catalysed by cob(I)alamin adenosyltransferase: CGC64_02130.
- (GlcA)2 (GlcNAc)2 (S)2 <=> (GlcA)2 (GlcNAc)1 (S)2. G13038 + H2O <=> G13039 + N-Acetyl-D-glucosamine (R07816, EC 3.2.1.50). Catalysed by alpha-N-acetylglucosaminidase: CGC64_01540, CGC64_08110, CGC64_15035.
- Phenylacetic acid <=> Phenylacetyl-CoA. ATP + Phenylacetic acid + CoA <=> AMP + Diphosphate + Phenylacetyl-CoA (R02539, EC 6.2.1.30). Catalysed by phenylacetate-CoA ligase: CGC64_11840.
- L-Leucine <=> 4-Methyl-2-oxopentanoate. L-Leucine + 2-Oxoglutarate <=> 4-Methyl-2-oxopentanoate + L-Glutamate (R01090, EC 2.6.1.42). Catalysed by branched-chain amino acid aminotransferase: CGC64_06200.
- 4-Methyl-2-oxopentanoate + Thiamin diphosphate <=> 3-Methyl-1-hydroxybutyl-ThPP + CO2 (R07601, EC 1.2.4.4). Catalysed by 2-oxoisovalerate dehydrogenase E1 component: CGC64_10220.
- 3-Methyl-1-hydroxybutyl-ThPP + Enzyme N6-(lipoyl)lysine <=> [Dihydrolipoyllysine-residue (2-methylpropanoyl)transferase] S-(3-methylbutanoyl)dihydrolipoyllysine + Thiamin diphosphate (R07602, EC 1.2.4.4). Catalysed by 2-oxoisovalerate dehydrogenase E1 component: CGC64_10220.
- D-Fructose 6-phosphate <=> D-Mannose 6-phosphate. D-Mannose 6-phosphate <=> D-Fructose 6-phosphate (R00772, EC 5.3.1.8). Catalysed by mannose-6-phosphate isomerase: CGC64_10375.
- Oxaloacetate <=> L-Aspartate. L-Aspartate + 2-Oxoglutarate <=> Oxaloacetate + L-Glutamate (R00355, EC 2.6.1.1). Catalysed by aspartate aminotransferase: CGC64_00870, CGC64_15705.
- Anthraniloyl-CoA <=> 2-Methylquinolin-4-ol. Anthraniloyl-CoA + 2 Malonyl-CoA <=> 2-Methylquinolin-4-ol + 3 CO2 + 3 CoA (R12049, EC 2.3.1.-). Catalysed by acyl carrier protein: CGC64_04340.
- Indoleglycerol phosphate <=> Indole. Indoleglycerol phosphate <=> Indole + D-Glyceraldehyde 3-phosphate (R02340, EC 4.2.1.20). Catalysed by tryptophan synthase alpha chain: CGC64_14410; tryptophan synthase beta chain: trpB; tryptophan synthase beta chain: CGC64_09250.
- L-2-Amino-6-oxoheptanedioate <=> meso-2,6-Diaminoheptanedioate. meso-2,6-Diaminoheptanedioate + NADP+ + H2O <=> L-2-Amino-6-oxoheptanedioate + Ammonia + NADPH + H+ (R02755, EC 1.4.1.16). Catalysed by diaminopimelate dehydrogenase: CGC64_17795.
- Acetate <=> Acetyl-CoA. ATP + Acetate + CoA <=> AMP + Diphosphate + Acetyl-CoA (R00235, EC 6.2.1.1). Catalysed by acetyl-CoA synthetase: CGC64_05675.
- 5,10-Methylenetetrahydrofolate <=> 5-Methyltetrahydrofolate. 5-Methyltetrahydrofolate + NAD+ <=> 5,10-Methylenetetrahydrofolate + NADH + H+ (R07168, EC 1.5.1.54). Catalysed by methylenetetrahydrofolate reductase (NADH): metF (CGC64_05880).
- Thiamin monophosphate <=> Thiamine. Thiamin monophosphate + H2O <=> Thiamine + Orthophosphate (R02135, EC 3.1.3.1, 3.1.3.100). Catalysed by alkaline phosphatase: CGC64_00465, CGC64_05410; ribosome biogenesis GTPase / thiamine phosphate phosphatase: rsgA (CGC64_00370).
- Thiamine <=> Thiamin diphosphate. ATP + Thiamine <=> AMP + Thiamin diphosphate (R00619, EC 2.7.6.2). Catalysed by thiamine pyrophosphokinase: CGC64_06560.
- ADP-glucose <=> Amylose. ADP-glucose + Amylose <=> ADP + Amylose (R02421, EC 2.4.1.21). Catalysed by starch synthase: CGC64_07750.
- Amylose <=> Starch (R02110, EC 2.4.1.18). Catalysed by 1,4-alpha-glucan branching enzyme: CGC64_13205.
- (Gal)1 (GlcNAc)2 (S)1 <=> (Gal)1 (GlcNAc)1 (S)1. G13074 + H2O <=> G01391 + N-Acetyl-D-glucosamine (R07809, EC 3.2.1.52). Catalysed by hexosaminidase: CGC64_06040, CGC64_08295, CGC64_11190, CGC64_11195, CGC64_16360, CGC64_16470, CGC64_16515, CGC64_17385, CGC64_17400, CGC64_17775.
- (Gal)1 (GlcNAc)2 (S)2 <=> (Gal)1 (GlcNAc)1 (S)1. G13073 + H2O <=> G01391 + N-Acetyl-D-glucosamine 6-sulfate (R07810, EC 3.2.1.52). Catalysed by hexosaminidase: CGC64_06040, CGC64_08295, CGC64_11190, CGC64_11195, CGC64_16360, CGC64_16470, CGC64_16515, CGC64_17385, CGC64_17400, CGC64_17775.
- S-Adenosyl-L-homocysteine <=> S-Ribosyl-L-homocysteine. S-Adenosyl-L-homocysteine + H2O <=> S-Ribosyl-L-homocysteine + Adenine (R00194, EC 3.2.2.9). Catalysed by adenosylhomocysteine nucleosidase: CGC64_08475.
- 7,8-Dihydroneopterin 3'-triphosphate <=> 6-Pyruvoyltetrahydropterin. 7,8-Dihydroneopterin 3'-triphosphate <=> 6-Pyruvoyltetrahydropterin + Triphosphate (R04286, EC 4.2.3.12). Catalysed by 6-pyruvoyltetrahydropterin/6-carboxytetrahydropterin synthase: CGC64_08485.
- UDP-N-acetyl-alpha-D-glucosamine <=> UDP-N-acetyl-3-(1-carboxyvinyl)-D-glucosamine. Phosphoenolpyruvate + UDP-N-acetyl-alpha-D-glucosamine <=> UDP-N-acetyl-3-(1-carboxyvinyl)-D-glucosamine + Orthophosphate (R00660, EC 2.5.1.7). Catalysed by UDP-N-acetylglucosamine 1-carboxyvinyltransferase: murA (CGC64_17875).
- UDP-N-acetyl-3-(1-carboxyvinyl)-D-glucosamine <=> UDP-N-acetylmuramate. UDP-N-acetylmuramate + NAD+ <=> UDP-N-acetyl-3-(1-carboxyvinyl)-D-glucosamine + NADH + H+ (R03191, EC 1.3.1.98). Catalysed by UDP-N-acetylmuramate dehydrogenase: CGC64_15085.
- UDP-N-acetyl-3-(1-carboxyvinyl)-D-glucosamine <=> UDP-N-acetylmuramate. UDP-N-acetylmuramate + NADP+ <=> UDP-N-acetyl-3-(1-carboxyvinyl)-D-glucosamine + NADPH + H+ (R03192, EC 1.3.1.98). Catalysed by UDP-N-acetylmuramate dehydrogenase: CGC64_15085.
- Ammonia <=> L-Glutamine. ATP + L-Glutamate + Ammonia <=> ADP + Orthophosphate + L-Glutamine (R00253, EC 6.3.1.2). Catalysed by glutamine synthetase: CGC64_07995, CGC64_13255, CGC64_14340.
- (2R)-3-Sulfolactate <=> 3-Sulfopyruvate. (2R)-3-Sulfolactate + NAD+ <=> 3-Sulfopyruvate + NADH + H+ (R07136, EC 1.1.1.37). Catalysed by malate dehydrogenase: CGC64_01200, mdh.
- N-Acetylornithine <=> L-Ornithine. N-Acetylornithine + H2O <=> Acetate + L-Ornithine (R00669, EC 3.5.1.16). Catalysed by acetylornithine deacetylase: CGC64_05005.
- L-Tyrosine <=> 3-(4-Hydroxyphenyl)pyruvate. L-Tyrosine + 2-Oxoglutarate <=> 3-(4-Hydroxyphenyl)pyruvate + L-Glutamate (R00734, EC 2.6.1.1, 2.6.1.9). Catalysed by aspartate aminotransferase: CGC64_00870, CGC64_15705; histidinol-phosphate aminotransferase: CGC64_04410, hisC.
- O-Phospho-L-homoserine <=> L-Threonine. O-Phospho-L-homoserine + H2O <=> L-Threonine + Orthophosphate (R01466, EC 4.2.3.1). Catalysed by threonine synthase: CGC64_06555.
- L-Ribulose 5-phosphate <=> D-Xylulose 5-phosphate (R05850, EC 5.1.3.4). Catalysed by L-ribulose-5-phosphate 4-epimerase: araD (CGC64_10335).
- (GalNAc)2 (GlcA)1 (S)1 <=> DWA-2. G13043 + H2O <=> DWA-2 + N-Acetylgalactosamine (R07824, EC 3.2.1.35). Catalysed by hyaluronoglucosaminidase: CGC64_08300.
- L-Serine <=> Pyruvate. L-Serine <=> Pyruvate + Ammonia (R00220, EC 4.3.1.17). Catalysed by L-serine dehydratase: CGC64_09325.
- 8-Amino-7-(carboxyamino)nonanoate <=> Dethiobiotin. 8-Amino-7-(carboxyamino)nonanoate + ATP <=> Dethiobiotin + ADP + Orthophosphate (R12934, EC 6.3.3.3). Catalysed by dethiobiotin synthetase: CGC64_15540.
- 1D-myo-Inositol 3-phosphate <=> myo-Inositol. 1D-myo-Inositol 3-phosphate + H2O <=> myo-Inositol + Orthophosphate (R01187, EC 3.1.3.25). Catalysed by myo-inositol-1(or 4)-monophosphatase: CGC64_02390.
- L-Arginine <=> Agmatine. L-Arginine <=> Agmatine + CO2 (R00566, EC 4.1.1.19). Catalysed by arginine decarboxylase: CGC64_04580.
- Sulfate <=> Adenylyl sulfate. ATP + Sulfate <=> Diphosphate + Adenylyl sulfate (R00529, EC 2.7.7.4). Catalysed by sulfate adenylyltransferase subunit 1: CGC64_10425; sulfate adenylyltransferase subunit 2: CGC64_10420.
- Adenylyl sulfate <=> 3'-Phosphoadenylyl sulfate. ATP + Adenylyl sulfate <=> ADP + 3'-Phosphoadenylyl sulfate (R00509, EC 2.7.1.25). Catalysed by adenylylsulfate kinase: cysC (CGC64_10415).
- 1-Acyl-sn-glycerol 3-phosphate <=> Phosphatidate. Phosphatidate + CoA <=> 1-Acyl-sn-glycerol 3-phosphate + Acyl-CoA (R02241, EC 2.3.1.51). Catalysed by 1-acyl-sn-glycerol-3-phosphate acyltransferase: CGC64_10030.
- (S)-1-Pyrroline-5-carboxylate <=> L-Proline. L-Proline + NAD+ <=> (S)-1-Pyrroline-5-carboxylate + NADH + H+ (R01248, EC 1.5.1.2). Catalysed by pyrroline-5-carboxylate reductase: proC.
- L-Glutamate <=> 4-Aminobutanoate. L-Glutamate <=> 4-Aminobutanoate + CO2 (R00261, EC 4.1.1.15). Catalysed by glutamate decarboxylase: CGC64_01405.
- alpha-D-Glucose 6-phosphate <=> D-Glucose 1-phosphate. D-Glucose 1-phosphate <=> alpha-D-Glucose 6-phosphate (R00959, EC 5.4.2.2). Catalysed by phosphoglucomutase: CGC64_15990.
- Pectin <=> Pectate. Pectin + n H2O <=> n Methanol + Pectate (R02362, EC 3.1.1.11). Catalysed by pectinesterase: CGC64_07060, CGC64_07065.
- L-Arogenate <=> L-Phenylalanine. L-Arogenate <=> L-Phenylalanine + H2O + CO2 (R00691, EC 4.2.1.51). Catalysed by prephenate dehydratase: CGC64_06385.
- UDP-glucuronate <=> UDP-D-xylose. UDP-glucuronate <=> UDP-D-xylose + CO2 (R01384, EC 4.1.1.35). Catalysed by UDP-glucuronate decarboxylase: CGC64_14120.
- Nitrite <=> Ammonia. Ammonia + 2 H2O + 6 Ferricytochrome c <=> Nitrite + 6 Ferrocytochrome c + 6 H+ (R05712, EC 1.7.2.2). Catalysed by nitrite reductase (cytochrome c-552): CGC64_15415; cytochrome c nitrite reductase small subunit: nrfH (CGC64_15420).
- UDP-N-acetyl-alpha-D-glucosamine <=> UDP-N-acetyl-D-mannosamine (R00420, EC 5.1.3.14). Catalysed by UDP-N-acetylglucosamine 2-epimerase (non-hydrolysing): CGC64_11405, CGC64_14980.
- Hexadecanoic acid <=> Palmitoyl-CoA. ATP + Hexadecanoic acid + CoA <=> AMP + Palmitoyl-CoA + Diphosphate (R01280, EC 6.2.1.3). Catalysed by long-chain-fatty-acid---CoA ligase: CGC64_00050, CGC64_05010, CGC64_11300, CGC64_12480.
- Ubiquinone + NADH + H+ => Ubiquinol + NAD+. Ubiquinone + NADH + H+ + 4 H+ <=> Ubiquinol + NAD+ + 4 H+ (R11945, EC 7.1.1.2). Catalysed by NADH-quinone oxidoreductase subunit A: CGC64_06990; NADH-quinone oxidoreductase subunit B: CGC64_06985; NADH-quinone oxidoreductase subunit H: CGC64_06975; NADH-quinone oxidoreductase subunit I: CGC64_06970; NADH-quinone oxidoreductase subunit J: CGC64_06965; NADH-quinone oxidoreductase subunit K: CGC64_06960; NADH-quinone oxidoreductase subunit L: CGC64_06955; NADH-quinone oxidoreductase subunit M: CGC64_06950; NADH-quinone oxidoreductase subunit N: CGC64_06945; NADH-quinone oxidoreductase subunit C/D: CGC64_06980.
- D-Ribose 5-phosphate <=> 5-Phospho-alpha-D-ribose 1-diphosphate. ATP + D-Ribose 5-phosphate <=> AMP + 5-Phospho-alpha-D-ribose 1-diphosphate (R01049, EC 2.7.6.1). Catalysed by ribose-phosphate pyrophosphokinase: CGC64_13150.
- 2-Oxoadipate <=> Glutaryl-CoA. 2-Oxoadipate + CoA + NAD+ <=> Glutaryl-CoA + CO2 + NADH + H+ (R01933, EC 1.2.1.-). Catalysed by dihydrolipoyl dehydrogenase: lpdA; 2-oxoglutarate dehydrogenase E2 component (dihydrolipoamide succinyltransferase): CGC64_10215.
- Malonyl-[acyl-carrier protein] + Hexadecanoyl-[acp] <=> 3-Oxostearoyl-[acp]. Hexadecanoyl-[acp] + Malonyl-[acyl-carrier protein] <=> 3-Oxostearoyl-[acp] + Acyl-carrier protein + CO2 (R07762, EC 2.3.1.179). Catalysed by 3-oxoacyl-[acyl-carrier-protein] synthase II: fabF.
- 3-Oxostearoyl-[acp] <=> (3R)-3-Hydroxyoctadecanoyl-[acyl-carrier protein]. 3-Oxostearoyl-[acp] + NADPH + H+ <=> (3R)-3-Hydroxyoctadecanoyl-[acyl-carrier protein] + NADP+ (R07763, EC 1.1.1.100). Catalysed by 3-oxoacyl-[acyl-carrier protein] reductase: fabG.
- (2E)-Octadecenoyl-[acp] <=> Octadecanoyl-[acyl-carrier protein]. (2E)-Octadecenoyl-[acp] + NADH + H+ <=> Octadecanoyl-[acyl-carrier protein] + NAD+ (R07765, EC 1.3.1.9). Catalysed by enoyl-[acyl-carrier protein] reductase I: CGC64_07250; enoyl-[acyl-carrier protein] reductase II: CGC64_16045.
- Octanoic acid <=> [Lipoyl-carrier protein E2]-N6-octanoyl-L-lysine. ATP + Octanoic acid + Lipoyl-carrier protein E2 <=> [Lipoyl-carrier protein E2]-N6-octanoyl-L-lysine + AMP + Diphosphate (R12429, EC 6.3.1.20). Catalysed by lipoate---protein ligase: CGC64_10210.
- Propanoyl-CoA <=> Propanoyl phosphate. Propanoyl-CoA + Orthophosphate <=> Propanoyl phosphate + CoA (R00921, EC 2.3.1.8). Catalysed by phosphate acetyltransferase: pta.
- Fumarate <=> L-Aspartate. L-Aspartate <=> Fumarate + Ammonia (R00490, EC 4.3.1.1). Catalysed by aspartate ammonia-lyase: aspA (CGC64_01985).
- L-Glutamate <=> L-Glutamine. L-Glutamine + H2O <=> L-Glutamate + Ammonia (R00256, EC 3.5.1.2, 6.3.5.5). Catalysed by glutaminase: CGC64_01410; carbamoyl-phosphate synthase large subunit: CGC64_06070, CGC64_14275; carbamoyl-phosphate synthase small subunit: CGC64_14280.
- 2-Oxoglutaramate <=> 2-Oxoglutarate. 2-Oxoglutaramate + H2O <=> 2-Oxoglutarate + Ammonia (R00269, EC 3.5.1.3). Catalysed by omega-amidase: CGC64_10105.
- L-Glutamate <=> D-Glutamate (R00260, EC 5.1.1.3). Catalysed by glutamate racemase: murI (CGC64_05485).
- 2-Oxoglutarate <=> L-Glutamate. 2 L-Glutamate + NADP+ <=> L-Glutamine + 2-Oxoglutarate + NADPH + H+ (R00114, EC 1.4.1.13). Catalysed by glutamate synthase (NADPH) large chain: CGC64_14295; glutamate synthase (NADPH) small chain: gltA, CGC64_14300.
- L-Glutamate <=> (S)-1-Pyrroline-5-carboxylate. (S)-1-Pyrroline-5-carboxylate + NAD+ + 2 H2O <=> L-Glutamate + NADH + H+ (R00707, EC 1.2.1.88). Catalysed by RHH-type transcriptional regulator, proline utilization regulon repressor / proline dehydrogenase / delta 1-pyrroline-5-carboxylate dehydrogenase: CGC64_03250.
- (4R)-4-Hydroxy-2-oxoglutarate <=> L-erythro-4-Hydroxyglutamate. L-erythro-4-Hydroxyglutamate + 2-Oxoglutarate <=> (4R)-4-Hydroxy-2-oxoglutarate + L-Glutamate (R05052, EC 2.6.1.1). Catalysed by aspartate aminotransferase: CGC64_00870, CGC64_15705.
- L-erythro-4-Hydroxyglutamate <=> L-1-Pyrroline-3-hydroxy-5-carboxylate. L-1-Pyrroline-3-hydroxy-5-carboxylate + NAD+ + 2 H2O <=> L-erythro-4-Hydroxyglutamate + NADH + H+ (R04444, EC 1.2.1.88). Catalysed by RHH-type transcriptional regulator, proline utilization regulon repressor / proline dehydrogenase / delta 1-pyrroline-5-carboxylate dehydrogenase: CGC64_03250.
- L-erythro-4-Hydroxyglutamate <=> L-1-Pyrroline-3-hydroxy-5-carboxylate. L-1-Pyrroline-3-hydroxy-5-carboxylate + NADP+ + 2 H2O <=> L-erythro-4-Hydroxyglutamate + NADPH + H+ (R04445, EC 1.2.1.88). Catalysed by RHH-type transcriptional regulator, proline utilization regulon repressor / proline dehydrogenase / delta 1-pyrroline-5-carboxylate dehydrogenase: CGC64_03250.
- L-erythro-4-Hydroxyglutamate <=> L-4-Hydroxyglutamate semialdehyde. L-erythro-4-Hydroxyglutamate + NADH + H+ <=> L-4-Hydroxyglutamate semialdehyde + NAD+ + H2O (R05051, EC 1.2.1.88). Catalysed by RHH-type transcriptional regulator, proline utilization regulon repressor / proline dehydrogenase / delta 1-pyrroline-5-carboxylate dehydrogenase: CGC64_03250.
- Pyridoxine <=> Pyridoxine phosphate. ATP + Pyridoxine <=> ADP + Pyridoxine phosphate (R01909, EC 2.7.1.35). Catalysed by pyridoxine kinase: CGC64_08510.
- Glycine <=> L-2-Amino-3-oxobutanoic acid. Acetyl-CoA + Glycine <=> CoA + L-2-Amino-3-oxobutanoic acid (R00371, EC 2.3.1.29). Catalysed by glycine C-acetyltransferase: kbl (CGC64_15100).
- Glycine <=> L-Threonine. L-Threonine <=> Glycine + Acetaldehyde (R00751, EC 4.1.2.48). Catalysed by threonine aldolase: CGC64_17030.
- Ammonia <=> Hydroxylamine. Ammonia + NAD+ + H2O <=> Hydroxylamine + NADH + H+ (R00143, EC 1.7.99.1). Catalysed by hydroxylamine reductase: CGC64_12495.
- Acetate <=> Acetyl-CoA. ATP + Acetate + CoA <=> ADP + Acetyl-CoA + Orthophosphate (R00229, EC 6.2.1.13). Catalysed by acetate---CoA ligase (ADP-forming): CGC64_02755.
- Acetate <=> Acetyl adenylate. ATP + Acetate <=> Diphosphate + Acetyl adenylate (R00316, EC 6.2.1.1). Catalysed by acetyl-CoA synthetase: CGC64_05675.
- Acetyl adenylate <=> Acetyl-CoA. Acetyl adenylate + CoA <=> AMP + Acetyl-CoA (R00236, EC 6.2.1.1). Catalysed by acetyl-CoA synthetase: CGC64_05675.
- Acetaldehyde <=> Phosphonoacetaldehyde. Phosphonoacetaldehyde + H2O <=> Acetaldehyde + Orthophosphate (R00747, EC 3.11.1.1). Catalysed by phosphonoacetaldehyde hydrolase: phnX (CGC64_17840).
- alpha-D-Ribose 1,2-cyclic phosphate 5-phosphate <=> D-Ribose 1,5-bisphosphate. alpha-D-Ribose 1,2-cyclic phosphate 5-phosphate + H2O <=> D-Ribose 1,5-bisphosphate (R10205, EC 3.1.4.55). Catalysed by phosphoribosyl 1,2-cyclic phosphate phosphodiesterase: CGC64_15080.
- Pyruvate <=> Acetyl-CoA. Acetyl-CoA + Formate <=> CoA + Pyruvate (R00212, EC 2.3.1.54). Catalysed by formate C-acetyltransferase: pflB (CGC64_09565).
- Pyruvate <=> (R)-Lactate. (R)-Lactate + NAD+ <=> Pyruvate + NADH + H+ (R00704, EC 1.1.1.28). Catalysed by D-lactate dehydrogenase: CGC64_16140.
- Pyruvate <=> L-Cysteine. L-Cysteine + H2O <=> Hydrogen sulfide + Pyruvate + Ammonia (R00782, EC 4.4.1.13). Catalysed by cysteine-S-conjugate beta-lyase: CGC64_07165, CGC64_15285.
- L-Cystine <=> Thiocysteine. L-Cystine + H2O <=> Pyruvate + Ammonia + Thiocysteine (R02408, EC 4.4.1.13). Catalysed by cysteine-S-conjugate beta-lyase: CGC64_07165, CGC64_15285.
- L-Cysteate <=> 3-Sulfopyruvate. L-Cysteate + 2-Oxoglutarate <=> 3-Sulfopyruvate + L-Glutamate (R02433, EC 2.6.1.1). Catalysed by aspartate aminotransferase: CGC64_00870, CGC64_15705.
- D-Alanine <=> D-Alanyl-D-alanine. ATP + 2 D-Alanine <=> ADP + Orthophosphate + D-Alanyl-D-alanine (R01150, EC 6.3.2.4). Catalysed by D-alanine-D-alanine ligase: CGC64_05440.
- Pyruvate <=> Acetate. Pyruvate + Ubiquinone + H2O <=> Acetate + Ubiquinol + CO2 (R03145, EC 1.2.5.1). Catalysed by pyruvate dehydrogenase (quinone): CGC64_17040.
- 3-Sulfinylpyruvate <=> 3-Sulfino-L-alanine. 3-Sulfino-L-alanine + 2-Oxoglutarate <=> 3-Sulfinylpyruvate + L-Glutamate (R02619, EC 2.6.1.1). Catalysed by aspartate aminotransferase: CGC64_00870, CGC64_15705.
- 3-Sulfino-L-alanine <=> Sulfur dioxide. 3-Sulfino-L-alanine <=> L-Alanine + Sulfur dioxide (R00863, EC 4.1.1.12). Catalysed by aspartate 4-decarboxylase: aspD (CGC64_12685).
- 3-Sulfino-L-alanine <=> Hypotaurine. 3-Sulfino-L-alanine <=> Hypotaurine + CO2 (R02466, EC 4.1.1.15). Catalysed by glutamate decarboxylase: CGC64_01405.
- Taurine <=> L-Cysteate. L-Cysteate <=> Taurine + CO2 (R01682, EC 4.1.1.15). Catalysed by glutamate decarboxylase: CGC64_01405.
- Mercaptopyruvate <=> L-Cysteine. L-Cysteine + 2-Oxoglutarate <=> Mercaptopyruvate + Glutamate (R00896, EC 2.6.1.1). Catalysed by aspartate aminotransferase: CGC64_00870, CGC64_15705.
- Methylglyoxal <=> Hydroxyacetone. Methylglyoxal + NADPH + H+ <=> Hydroxyacetone + NADP+ (R02528, EC 1.1.1.-). Catalysed by NADP-dependent alcohol dehydrogenase: CGC64_14370.
- Phosphoenolpyruvate <=> Pyruvate. Nucleoside triphosphate + Pyruvate <=> NDP + Phosphoenolpyruvate (R02320, EC 2.7.1.40). Catalysed by pyruvate kinase: pyk.
- Oxaloacetate <=> L-Aspartate. L-Aspartate + H2O + Oxygen <=> Oxaloacetate + Ammonia + Hydrogen peroxide (R00357, EC 1.4.3.16). Catalysed by L-aspartate oxidase: CGC64_03605.
- Oxaloacetate <=> Pyruvate. Oxaloacetate + 2 Sodium cation <=> Pyruvate + CO2 + 2 Sodium cation (R12212, EC 7.2.4.2). Catalysed by oxaloacetate decarboxylase (Na+ extruding) subunit gamma: CGC64_16725; carboxybiotin decarboxylase: CGC64_08450, CGC64_16670, CGC64_16715.
- Glyoxylate <=> Glycolate. Glycolate + NAD+ <=> Glyoxylate + NADH + H+ (R00717, EC 1.1.1.29). Catalysed by glycerate dehydrogenase: CGC64_11390.
- 2-Oxoglutarate <=> Succinyl-CoA. 2-Oxoglutarate + CoA + NAD+ <=> Succinyl-CoA + CO2 + NADH + H+ (R08549, EC 1.2.1.105). Catalysed by dihydrolipoyl dehydrogenase: lpdA; 2-oxoglutarate dehydrogenase E2 component (dihydrolipoamide succinyltransferase): CGC64_10215.
- D-Glutamate <=> D-Glutamine. D-Glutamine + H2O <=> D-Glutamate + Ammonia (R01579, EC 3.5.1.2). Catalysed by glutaminase: CGC64_01410.
- Mandelonitrile <=> Prunasin. Prunasin + H2O <=> Mandelonitrile + D-Glucose (R02558, EC 3.2.1.21). Catalysed by beta-glucosidase: CGC64_03220, CGC64_05095, CGC64_08345, CGC64_08385, CGC64_16450, CGC64_17370, CGC64_17390.
- Prunasin <=> Amygdalin. Prunasin + D-Glucose <=> Amygdalin + H2O (R02985, EC 3.2.1.21). Catalysed by beta-glucosidase: CGC64_03220, CGC64_05095, CGC64_08345, CGC64_08385, CGC64_16450, CGC64_17370, CGC64_17390.
- Isoquercitrin <=> Rutin. Rutin + H2O <=> Isoquercitrin + beta-L-Rhamnose (R13063, EC 3.2.1.40). Catalysed by alpha-L-rhamnosidase: CGC64_16465, CGC64_16475.
- Quercetin <=> Isoquercitrin. Isoquercitrin + H2O <=> Quercetin + beta-D-Glucose (R13065, EC 3.2.1.21). Catalysed by beta-glucosidase: CGC64_03220, CGC64_05095, CGC64_08345, CGC64_08385, CGC64_16450, CGC64_17370, CGC64_17390.
- Itaconate <=> Itaconyl-CoA. ATP + Itaconate + CoA <=> ADP + Orthophosphate + Itaconyl-CoA (R02404, EC 6.2.1.5). Catalysed by succinyl-CoA synthetase alpha subunit: CGC64_13280; succinyl-CoA synthetase beta subunit: CGC64_13285.
- Glycerone phosphate <=> Methylglyoxal. Glycerone phosphate <=> Methylglyoxal + Orthophosphate (R01016, EC 4.2.3.3). Catalysed by methylglyoxal synthase: CGC64_00030.
- D-Fructose 6-phosphate <=> D-Fructose 1,6-bisphosphate. Diphosphate + D-Fructose 6-phosphate <=> Orthophosphate + D-Fructose 1,6-bisphosphate (R00764, EC 2.7.1.90). Catalysed by diphosphate-dependent phosphofructokinase: CGC64_10195; ATP-dependent phosphofructokinase / diphosphate-dependent phosphofructokinase: CGC64_04325.
- GTP <=> Guanosine 3'-diphosphate 5'-triphosphate. ATP + GTP <=> AMP + Guanosine 3'-diphosphate 5'-triphosphate (R00429, EC 2.7.6.5). Catalysed by GTP diphosphokinase / guanosine-3',5'-bis(diphosphate) 3'-diphosphatase: CGC64_06795, CGC64_12570.
- Guanosine 3'-diphosphate 5'-triphosphate <=> Guanosine 3',5'-bis(diphosphate). Guanosine 3'-diphosphate 5'-triphosphate + H2O <=> Guanosine 3',5'-bis(diphosphate) + Orthophosphate (R03409, EC 3.6.1.11, 3.6.1.40). Catalysed by exopolyphosphatase / guanosine-5'-triphosphate,3'-diphosphate pyrophosphatase: CGC64_14355.
